Cardiolipin Biosynthesis CL(22:5(7Z,10Z,13Z,16Z,19Z)/18:4(6Z,9Z,12Z,15Z)/18:2(9Z,12Z)/22:5(7Z,10Z,13Z,16Z,19Z)) (SMP0244908)

Organism: Homo sapiens
Category: Metabolite Pathway / Metabolic

Summary
Cardiolipin (CL) is an important component of the inner mitochondrial membrane where it constitutes about 20% of the total lipid composition. It is essential for the optimal function of numerous enzymes that are involved in mitochondrial energy metabolism (Wikipedia). Cardiolipin biosynthesis occurs mainly in the mitochondria, but there also exists an alternative synthesis route for CDP-diacylglycerol that takes place in the endoplasmic reticulum. This second route may supplement this pathway. All membrane-localized enzymes are coloured dark green in the image. First, dihydroxyacetone phosphate (or glycerone phosphate) from glycolysis is used by the cytosolic enzyme glycerol-3-phosphate dehydrogenase [NAD(+)] to synthesize sn-glycerol 3-phosphate. Second, the mitochondrial outer membrane enzyme glycerol-3-phosphate acyltransferase esterifies an acyl-group to the sn-1 position of sn-glycerol 3-phosphate to form 1-acyl-sn-glycerol 3-phosphate (lysophosphatidic acid or LPA). Third, the enzyme 1-acyl-sn-glycerol-3-phosphate acyltransferase converts LPA into phosphatidic acid (PA or 1,2-diacyl-sn-glycerol 3-phosphate) by esterifying an acyl-group to the sn-2 position of the glycerol backbone. PA is then transferred to the inner mitochondrial membrane to continue cardiolipin synthesis. Fourth, magnesium-dependent phosphatidate cytidylyltransferase catalyzes the conversion of PA into CDP-diacylglycerol. Fifth, CDP-diacylglycerol--glycerol-3-phosphate 3-phosphatidyltransferase synthesizes phosphatidylglycerophosphate (PGP). Sixth, phosphatidylglycerophosphatase and protein-tyrosine phosphatase dephosphorylates PGP to form phosphatidylglycerol (PG). Last, cardiolipin synthase catalyzes the synthesis of cardiolipin by transferring a phosphatidyl group from a second CDP-diacylglycerol to PG. It requires a divalent metal cation cofactor.

Reactions among these elements
1. Dihydroxyacetone phosphate + NADH => Glycerol 3-phosphate + NAD; catalysed by Glycerol-3-phosphate dehydrogenase [NAD(+)], cytoplasmic (GPD1)
2. Clupanodonoyl-CoA + Glycerol 3-phosphate => Coenzyme A + LysoPA(22:5(7Z,10Z,13Z,16Z,19Z)/0:0); catalysed by Glycerol-3-phosphate acyltransferase (GPAM)

Proteins
Glycerol-3-phosphate dehydrogenase [NAD(+)], cytoplasmic (GPD1, P21695); 1-Acyl-sn-glycerol-3-phosphate acyltransferase epsilon (AGPAT5, Q9NUQ2); Phosphatidate cytidylyltransferase 2 (CDS2, O95674); CDP-diacylglycerol--glycerol-3-phosphate 3-phosphatidyltransferase, mitochondrial (PGS1, Q32NB8); Phosphatidylglycerophosphatase and protein-tyrosine phosphatase 1 (PTPMT1, Q8WUK0); Cardiolipin synthase (CRLS1, Q9UJA2); Glycerol-3-phosphate acyltransferase

Genes in the diagram
GPAM

Metabolites
CDP-DG(18:2(9Z,12Z)/22:5(7Z,10Z,13Z,16Z,19Z)); Clupanodonoyl-CoA; Coenzyme A; Cytidine monophosphate; Cytidine triphosphate; Dihydroxyacetone phosphate; Glycerol 3-phosphate; Hydrogen Ion; LysoPA(22:5(7Z,10Z,13Z,16Z,19Z)/0:0); NAD; NADH; PA(22:5(7Z,10Z,13Z,16Z,19Z)/18:4(6Z,9Z,12Z,15Z)); PG(16:0/16:0); Phosphate; Pyrophosphate; Stearidonoyl-CoA; Water

References
PMID 16678169, PMID 21173190, PMID 22409430, PMID 18238778, PMID 16460752, PMID 24549054, PMID 7772607, PMID 14702039, PMID 17974005